Pyruvate metabolism in an organism or community that the file does not name
Subsystem of GCF_027691005.1 (pascalaldo/bigg_models_data), a genome-scale metabolic model of an organism or community that the file does not name. It holds 13 reactions and 28 genes.
The model file names no subsystems; reactions are grouped by the subsystem or pathway that their identifiers have in BiGG, VMH, KEGG or MetaCyc, so a group may be only a fragment of its pathway.

reaction | equation | compartment | EC | gene rule | PMID
Acetate kinase | Acetate + ATP <=> Acetyl phosphate + ADP | cytosol | 2.7.2.1, 2.7.2.15 | CLOINNGCF_027691005_02540 | -
Phosphotransacetylase | Acetyl-CoA + Phosphate <=> Acetyl phosphate + CoA | cytosol | 2.3.1.8 | CLOINNGCF_027691005_18985 | -
Lactate racemase | L-Lactate <=> D-Lactate | cytosol | 5.1.2.1 | CLOINNGCF_027691005_17455 | -
D-lactate dehydrogenase | D-Lactate + NAD+ <=> H+ + NADH + Pyruvate | cytosol | 1.1.1.28 | CLOINNGCF_027691005_08310 or CLOINNGCF_027691005_16560 | -
Pyruvate formate lyase | CoA + Pyruvate => Acetyl-CoA + Formate | cytosol | 2.3.1.54 | CLOINNGCF_027691005_01890 or CLOINNGCF_027691005_01895 or CLOINNGCF_027691005_12420 or CLOINNGCF_027691005_14620 or (CLOINNGCF_027691005_01895 and CLOINNGCF_027691005_12420) or (CLOINNGCF_027691005_03805 and CLOINNGCF_027691005_06620) or (CLOINNGCF_027691005_06625 and CLOINNGCF_027691005_14990) or (CLOINNGCF_027691005_11135 and CLOINNGCF_027691005_11140) or (CLOINNGCF_027691005_14615 and CLOINNGCF_027691005_14985) | -
Acetaldehyde dehydrogenase (acetylating) | Acetaldehyde + CoA + NAD+ <=> Acetyl-CoA + H+ + NADH | cytosol | 1.2.1.10 | CLOINNGCF_027691005_12530 or CLOINNGCF_027691005_18520 | -
Sodium transport out via ABC system | ATP [cytosol] + H2O [cytosol] + Sodium [cytosol] => ADP [cytosol] + H+ [cytosol] + Sodium [extracellular space] + Phosphate [cytosol] | several | 3.6.3.15, 3.6.3.7 | CLOINNGCF_027691005_11430 or (CLOINNGCF_027691005_12825 and CLOINNGCF_027691005_12830 and CLOINNGCF_027691005_12835) | -
Oxaloacetate decarboxylase | H+ + Oxaloacetate => CO2 + Pyruvate | cytosol | 1.1.1.38, 1.1.1.40, 4.1.1.3 | CLOINNGCF_027691005_10280 | -
PANO | H2O + Methylglyoxal + NAD+ => 2 H+ + NADH + Pyruvate | cytosol | - | CLOINNGCF_027691005_10700 | -
Alcohol dehydrogenase  reverse rxn  acetaldehyde   ethanol | Acetaldehyde + H+ + NADH <=> Ethanol + NAD+ | cytosol | 1.1.1.1, 1.1.1.71 | CLOINNGCF_027691005_18520 | -
Alcohol dehydrogenase (ethanol) | Ethanol + NAD+ <=> Acetaldehyde + H+ + NADH | cytosol | 1.1.1.1, 1.1.1.71 | CLOINNGCF_027691005_12530 | -
MLG | Reduced glutathione + H+ + Methylglyoxal => S-lactoyl-glutathione | cytosol | - | CLOINNGCF_027691005_00370 or CLOINNGCF_027691005_14665 | -
SLGH | H2O + S-lactoyl-glutathione => Reduced glutathione + 2 H+ + D-Lactate | cytosol | - | CLOINNGCF_027691005_12975 | -

Genes: CLOINNGCF_027691005_12530, CLOINNGCF_027691005_18520, CLOINNGCF_027691005_02540, CLOINNGCF_027691005_08310, CLOINNGCF_027691005_16560, CLOINNGCF_027691005_17455, CLOINNGCF_027691005_00370, CLOINNGCF_027691005_14665, CLOINNGCF_027691005_11430, CLOINNGCF_027691005_12825, CLOINNGCF_027691005_12830, CLOINNGCF_027691005_12835, CLOINNGCF_027691005_10280, CLOINNGCF_027691005_10700, CLOINNGCF_027691005_01890, CLOINNGCF_027691005_01895, CLOINNGCF_027691005_12420, CLOINNGCF_027691005_14620, CLOINNGCF_027691005_03805, CLOINNGCF_027691005_06620, CLOINNGCF_027691005_06625, CLOINNGCF_027691005_14990, CLOINNGCF_027691005_11135, CLOINNGCF_027691005_11140, CLOINNGCF_027691005_14615, CLOINNGCF_027691005_14985, CLOINNGCF_027691005_18985, CLOINNGCF_027691005_12975